SRR9220376.asm1 (Gibbons-Lab/2021_microbiome_course_data): Amino acids and related molecules
Organism: an organism or community that the file does not name
13 reactions and 9 genes.
The model file names no subsystems; reactions are grouped by the subsystem or pathway that their identifiers have in BiGG, VMH, KEGG or MetaCyc, so a group may be only a fragment of its pathway.

reaction | equation | compartment | EC | gene rule | PMID
Acetylornithine deacetylase | N2-Acetyl-L-ornithine + H2O => Acetate + L Ornithine | cytosol | 3.5.1.14, 3.5.1.16 | k141_19_78 | -
Ornithine carbamoyltransferase | Carbamoyl phosphate + L Ornithine <=> L-Citrulline + H+ + Phosphate | cytosol | 2.1.3.3 | k141_11_40 | -
Ornithine transacetylase | N2-Acetyl-L-ornithine + L-Glutamate <=> N-Acetyl-L-glutamate + L Ornithine | cytosol | 2.3.1.35 | k141_11_43 | -
Dihydroxy acid dehydratase  2 3 dihydroxy 3 methylpentanoate | (R)-2,3-Dihydroxy-3-methylpentanoate => R 2 Oxo 3 methylpentanoate + H2O | cytosol | - | k141_10_462 | -
Isoleucine dehydrogenase | H2O + L-Isoleucine + NAD+ <=> R 2 Oxo 3 methylpentanoate + H+ + NADH + Ammonium | cytosol | 1.4.1.20, 1.4.1.9 | - | -
Imidazole glycerol 3 phosphate synthase | L-Glutamine + 5-[(5-phospho-1-deoxyribulos-1-ylamino)methylideneamino]-1-(5-phosphoribosyl)imidazole-4-carboxamide => 5-Amino-1-(5-Phospho-D-ribosyl)imidazole-4-carboxamide + D-erythro-1-(Imidazol-4-yl)glycerol 3-phosphate + L-Glutamate + H+ | cytosol | 2.4.2.-, 4.1.3.- | k141_10_78 or (k141_10_78 and k141_14_119) | -
Imidazoleglycerol phosphate dehydratase | D-erythro-1-(Imidazol-4-yl)glycerol 3-phosphate => H2O + 3-(Imidazol-4-yl)-2-oxopropyl phosphate | cytosol | 4.2.1.19 | k141_14_117 | -
L methionine R oxide reductase  trdrd | L methionine R oxide + Reduced thioredoxin => H2O + L-Methionine + Oxidized thioredoxin | cytosol | - | - | -
L methionine S oxide reductase  trdrd | L Methionine S oxide + Reduced thioredoxin => H2O + L-Methionine + Oxidized thioredoxin | cytosol | 1.8.4.13, 1.8.4.14 | - | -
Phosphoribosyl AMP cyclohydrolase | H2O + 1-(5-Phosphoribosyl)-AMP => 1-(5-Phosphoribosyl)-5-[(5-phosphoribosylamino)methylideneamino]imidazole-4-carboxamide | cytosol | 3.5.4.19 | k141_10_79 | -
Sulfinoalanine decarboxylase | L-Cysteate + H+ => CO2 + Taurine | cytosol | 4.1.1.15, 4.1.1.29 | - | -
O succinylhomoserine lyase  methanethiol | Methanethiol + O-Succinyl-L-homoserine => H+ + L-Methionine + Succinate | cytosol | 4.2.99.9 | k141_10_304 | -
Tryptophanase  L cysteine | L-Cysteine + H2O => Hydrogen sulfide + Ammonium + Pyruvate | cytosol | 4.4.1.1, 4.4.1.28, 4.4.1.8 | k141_10_304 | -